One subsystem of bin35.fa_assembly.RAST.mdl (vicru93/Community-scale-metabolic-modelling-in-AD), a genome-scale metabolic model of an organism or community that the file does not name: 3 reactions and 10 genes.
The model file names no subsystems; reactions are grouped by the subsystem or pathway that their identifiers have in BiGG, VMH, KEGG or MetaCyc, so a group may be only a fragment of its pathway.

1. UDP-N-acetylmuramate:L-alanine ligase (ADP-forming), EC 6.3.2.8
   ATP + L-Alanine + UDP-MurNAc => ADP + Phosphate + H+ + UDP-N-acetylmuramoyl-L-alanine  (cytosol)
   Genes: bin35.fa_assembly.RAST.CDS.1961_mRNA and bin35.fa_assembly.RAST.CDS.1961 and bin35.fa_assembly.RAST.CDS.1314 and bin35.fa_assembly.RAST.CDS.1314_mRNA

2. UDP-N-acetylmuramoyl-L-alanine:D-glutamate ligase(ADP-forming), EC 6.3.2.9
   ATP + D-Glutamate + UDP-N-acetylmuramoyl-L-alanine => ADP + Phosphate + H+ + UDP-N-acetylmuramoyl-L-alanyl-D-glutamate  (cytosol)
   Genes: bin35.fa_assembly.RAST.CDS.1958_mRNA and bin35.fa_assembly.RAST.CDS.1958

3. glutamate racemase, EC 5.1.1.3
   L-Glutamate <=> D-Glutamate  (cytosol)
   Genes: bin35.fa_assembly.RAST.CDS.464_mRNA and bin35.fa_assembly.RAST.CDS.413 and bin35.fa_assembly.RAST.CDS.413_mRNA and bin35.fa_assembly.RAST.CDS.464

Genes: bin35.fa_assembly.RAST.CDS.1961_mRNA, bin35.fa_assembly.RAST.CDS.1961, bin35.fa_assembly.RAST.CDS.1314, bin35.fa_assembly.RAST.CDS.1314_mRNA, bin35.fa_assembly.RAST.CDS.1958_mRNA, bin35.fa_assembly.RAST.CDS.1958, bin35.fa_assembly.RAST.CDS.464_mRNA, bin35.fa_assembly.RAST.CDS.413, bin35.fa_assembly.RAST.CDS.413_mRNA, bin35.fa_assembly.RAST.CDS.464

Subsystem: D-Glutamine and D-glutamate metabolism